One subsystem of AGORA2 Salmonella enterica subsp enterica serovar Agona str 04 O 05, a genome-scale metabolic model of Salmonella enterica subsp enterica serovar Agona str 04 O 05, version 2.01: 15 reactions and 22 genes.

1. Erythrose 4-phosphate dehydrogenase, EC 1.2.1.72
   D-Erythrose 4-phosphate + H2O + NAD+ <=> 4-Phospho-D-erythronate + 2 H+ + NADH  (cytosol)
   Genes: (SA04_RS19465 or SA04_RS18125) or (WP_000218338.1 or SA04_RS08315)
   MetaNetX MNXR1822

2. Erythronate 4-phosphate (4per) dehydrogenase, EC 1.1.1.290
   4-Phospho-D-erythronate + NAD+ <=> H+ + NADH + 2-Oxo-3-hydroxy-4-phosphobutanoate  (cytosol)
   Genes: 1265657.3.2838_3.peg
   MetaNetX MNXR4160

3. O-Phospho-4-hydroxy-L-threonine:2-oxoglutarate aminotransferase, EC 2.6.1.52
   L-glutamate + 2-Oxo-3-hydroxy-4-phosphobutanoate <=> 2-Oxoglutarate + O-Phospho-4-hydroxy-L-threonine  (cytosol)
   Genes: 1265657.3.2311.peg
   MetaNetX MNXR32039

4. 4-Hydroxy-L-threonine synthase, EC 4.2.3.1
   H2O + O-Phospho-4-hydroxy-L-threonine => 4-Hydroxy-L-threonine + phosphate  (cytosol)
   Genes: SA04_RS22870 or WP_000781110.1
   MetaNetX MNXR239

5. NAD-dependent threonine 4-phosphate dehydrogenase, EC 1.1.1.262
   NAD+ + O-Phospho-4-hydroxy-L-threonine <=> 2-Amino-3-oxo-4-phosphonooxybutyrate + H+ + NADH  (cytosol)
   Genes: 1265657.3.370_6.peg
   MetaNetX MNXR85368

6. 4-hydroxythreonine-4-phosphate dehydrogenase, EC 1.1.1.262
   2-Amino-3-oxo-4-phosphonooxybutyrate + H+ => 3-Amino-2-oxopropyl phosphate + CO2  (cytosol)
   Genes: SA04_RS25915 or WP_000448751.1 or SA04_RS08735
   MetaNetX MNXR85587

7. pyridoxine 5-phosphate synthase, EC 2.6.99.2
   3-Amino-2-oxopropyl phosphate + 1-deoxy-D-xylulose 5-phosphate => 2 H2O + H+ + Pyridoxine 5-phosphate + phosphate  (cytosol)
   Genes: 1265657.3.4568.peg
   MetaNetX MNXR8716

8. Pyridoxine 5-Phosphate Oxidase, EC 1.4.3.5
   O2 + Pyridoxine 5-phosphate => Hydrogen peroxide + Pyridoxal 5-phosphate  (cytosol)
   Genes: 1265657.3.561.peg
   MetaNetX MNXR4138

9. Pyridoxal 5-Phosphate Phosphatase, EC 3.1.3.74
   H2O + Pyridoxal 5-phosphate => phosphate + Pyridoxal  (cytosol)
   Genes: 1265657.3.2921_16.peg
   Rhea 20536; KEGG R00173; MetaNetX MNXR103368

10. Pyridoxal Kinase, EC 2.7.1.35
   ATP + Pyridoxal => ADP + H+ + Pyridoxal 5-phosphate  (cytosol)
   Genes: 1265657.3.4418_11.peg or 1265657.3.563_11.peg
   Rhea 10227; KEGG R00174; MetaNetX MNXR103361

11. pyridoxine 5-phosphate oxidase (anaerboic, EC 1.4.3.5
   NAD+ + Pyridoxine 5-phosphate => H+ + NADH + Pyridoxal 5-phosphate  (cytosol)

12. 4-(phosphonooxy)threonine:NAD oxidoreductase
   NAD+ + O-Phospho-4-hydroxy-L-threonine <=> 3-Amino-2-oxopropyl phosphate + CO2 + NADH  (cytosol)
   Genes: SA04_RS25915 or WP_000448751.1 or SA04_RS08735

13. Pyridoxamine Kinase, EC 2.7.1.35
   ATP + Pyridoxamine => ADP + H+ + Pyridoxamine 5-phosphate  (cytosol)
   Genes: (SA04_RS09615 or SA04_RS26845) or (WP_000241685.1 or SA04_RS22865)
   Rhea 25107; KEGG R02493; MetaNetX MNXR103357

14. Pyridoxamine 5-Phosphate Oxidase, EC 1.4.3.5
   H2O + O2 + Pyridoxamine 5-phosphate => Hydrogen peroxide + Ammonium + Pyridoxal 5-phosphate  (cytosol)
   Genes: SA04_RS09605
   MetaNetX MNXR84084

15. Pyridoxine Kinase, EC 2.7.1.35
   ATP + Pyridoxine => ADP + H+ + Pyridoxine 5-phosphate  (cytosol)
   Genes: (SA04_RS26845 or SA04_RS09615) or (SA04_RS22865 or WP_000241685.1)
   Rhea 25111; KEGG R01909; MetaNetX MNXR103362

Subsystem: Vitamin B6 metabolism